Aromatic Compounds Degradation, B Ketoadipate pathway in an organism or community that the file does not name
Subsystem of GCF_001421965 (apachecolab/GEM-Generation-Pipeline), a genome-scale metabolic model of an organism or community that the file does not name. It holds 5 reactions and 6 genes.
The model file names no subsystems; reactions are grouped by the subsystem or pathway that their identifiers have in BiGG, VMH, KEGG or MetaCyc, so a group may be only a fragment of its pathway.

reaction | equation | compartment | EC | gene rule | PMID
4HBHYOX: 4 hydroxybenzoate NADPHoxygen oxidoreductase  3 hydroxylating | 4-Hydroxybenzoate + H+ + NADPH + O2 => 3,4-Dihydroxybenzoate + H2O + NADP+ | cytosol | 1.14.13.2, 1.14.13.33 | WP_056001360.1 | -
PCADYOX: Protocatechuate 3 4 dioxygenase | 3,4-Dihydroxybenzoate + O2 => Cis,cis-Butadiene-1,2,4-tricarboxylate + 2 H+ | cytosol | 1.13.11.3 | WP_056001369.1 and WP_056001372.1 | -
MUCCY_kt: 3 carboxy cis cis muconate cycloisomerase | Cis,cis-Butadiene-1,2,4-tricarboxylate + H+ => 4-Carboxymuconolactone | cytosol | 5.5.1.2 | WP_056001375.1 | -
OXOAEL: 3-oxoadipate enol-lactone hydrolase | 5-Oxo-4,5-dihydrofuran-2-acetate + H2O => 3-Oxoadipate + H+ | cytosol | 3.1.1.24 | WP_055998184.1 or WP_056001378.1 | -
3OADPCOAT: 3-oxoadipate CoA-transferase | 3-Oxoadipate + Succinyl-CoA => 3-Oxoadipyl-CoA + Succinate | cytosol | 2.8.3.6 | - | -

Genes: WP_056001360.1, WP_056001375.1, WP_055998184.1, WP_056001378.1, WP_056001369.1, WP_056001372.1